# Nucleotide metabolism - Pseudonocardia sp. HH130629-09
KEGG pathway pseh01232
Organism: Pseudonocardia sp. HH130629-09 (Prokaryotes > Bacteria > Actinomycetota > Pseudonocardia)
Genes are placed on KEGG's reference pathway by orthology. The organism may not use every step.
Class: Pathway map

Deoxyribonucleotide biosynthesis, ADP/GDP/CDP/UDP => dATP/dGTP/dCTP/dUTP (module M00053, complete in this genome)
1. ADP => dADP. dADP + Thioredoxin disulfide + H2O <=> Thioredoxin + ADP (R02017, EC 1.17.4.1). Catalysed by ribonucleoside-diphosphate reductase alpha chain: XF36_04435, XF36_05925; ribonucleoside-diphosphate reductase beta chain: XF36_00010, XF36_04430, XF36_14215.
2. dADP <=> dATP. ATP + dADP <=> ADP + dATP (R01137, EC 2.7.4.6). Catalysed by nucleoside-diphosphate kinase: XF36_17165.
3. New starting compound: GDP => dGDP. dGDP + Thioredoxin disulfide + H2O <=> GDP + Thioredoxin (R02019, EC 1.17.4.1). Catalysed by ribonucleoside-diphosphate reductase alpha chain: XF36_04435, XF36_05925; ribonucleoside-diphosphate reductase beta chain: XF36_00010, XF36_04430, XF36_14215.
4. dGDP <=> dGTP. ATP + dGDP <=> ADP + dGTP (R01857, EC 2.7.4.6). Catalysed by nucleoside-diphosphate kinase: XF36_17165.
5. New starting compound: CDP => dCDP. dCDP + Thioredoxin disulfide + H2O <=> Thioredoxin + CDP (R02024, EC 1.17.4.1). Catalysed by ribonucleoside-diphosphate reductase alpha chain: XF36_04435, XF36_05925; ribonucleoside-diphosphate reductase beta chain: XF36_00010, XF36_04430, XF36_14215.
6. dCDP <=> dCTP. ATP + dCDP <=> ADP + dCTP (R02326, EC 2.7.4.6). Catalysed by nucleoside-diphosphate kinase: XF36_17165.
7. New starting compound: UDP <=> dUDP. dUDP + Thioredoxin disulfide + H2O <=> Thioredoxin + UDP (R02018, EC 1.17.4.1). Catalysed by ribonucleoside-diphosphate reductase alpha chain: XF36_04435, XF36_05925; ribonucleoside-diphosphate reductase beta chain: XF36_00010, XF36_04430, XF36_14215.
8. dUDP <=> dUTP. ATP + dUDP <=> ADP + dUTP (R02331, EC 2.7.4.6). Catalysed by nucleoside-diphosphate kinase: XF36_17165.

Pyrimidine deoxyribonucleotide biosynthesis, UDP => dTTP (module M00938, complete in this genome)
1. UDP <=> dUDP. Reaction R02018 (XF36_04435, XF36_05925, XF36_00010, XF36_04430, XF36_14215), as in step 7 of module M00053.
2. dUDP <=> dUTP. Reaction R02331 (XF36_17165), as in step 8 of module M00053.
3. dUTP => dUMP. dUTP + H2O <=> dUMP + Diphosphate (R02100, EC 3.6.1.23). Catalysed by dUTP diphosphatase: XF36_14475.
4. dUMP => dTMP. 5,10-Methylenetetrahydrofolate + dUMP + NADPH + H+ <=> Tetrahydrofolate + dTMP + NADP+ (R06613, EC 2.1.1.148). Catalysed by thymidylate synthase (FAD): thyX (XF36_17515).
5. dTMP => dTDP. ATP + dTMP <=> ADP + dTDP (R02094, EC 2.7.4.9). Catalysed by dTMP kinase: XF36_02195.
6. dTDP <=> dTTP. ATP + dTDP <=> ADP + dTTP (R02093, EC 2.7.4.6). Catalysed by nucleoside-diphosphate kinase: XF36_17165.

Guanine ribonucleotide biosynthesis, IMP => GDP,GTP (module M00050, complete in this genome)
1. IMP => Xanthosine 5'-phosphate. IMP + NAD+ + H2O <=> Xanthosine 5'-phosphate + NADH + H+ (R01130, EC 1.1.1.205). Catalysed by IMP dehydrogenase: XF36_01535, XF36_01540.
2. Xanthosine 5'-phosphate => GMP. ATP + Xanthosine 5'-phosphate + Ammonia <=> AMP + Diphosphate + GMP (R01230, EC 6.3.5.2). Catalysed by GMP synthase (glutamine-hydrolysing): guaA (XF36_01555). Alternatively: ATP + Xanthosine 5'-phosphate + L-Glutamine + H2O <=> AMP + Diphosphate + GMP + L-Glutamate (R01231, EC 6.3.5.2). Catalysed by GMP synthase (glutamine-hydrolysing): guaA.
3. GMP <=> GDP. ATP + GMP <=> ADP + GDP (R00332, EC 2.7.4.8). Catalysed by guanylate kinase: XF36_11340.
4. GDP <=> GTP. ATP + GDP <=> ADP + GTP (R00330, EC 2.7.4.6). Catalysed by nucleoside-diphosphate kinase: XF36_17165.

Pyrimidine ribonucleotide biosynthesis, UMP => UDP/UTP,CDP/CTP (module M00052, complete in this genome)
1. UMP <=> UDP. ATP + UMP <=> ADP + UDP (R00158, EC 2.7.4.22). Catalysed by uridylate kinase: pyrH (XF36_10535).
2. UDP <=> UTP. ATP + UDP <=> ADP + UTP (R00156, EC 2.7.4.6). Catalysed by nucleoside-diphosphate kinase: XF36_17165.
3. UTP => CTP. ATP + UTP + Ammonia <=> ADP + Orthophosphate + CTP (R00571, EC 6.3.4.2). Catalysed by CTP synthase: XF36_14020. Alternatively: ATP + UTP + L-Glutamine + H2O <=> ADP + Orthophosphate + CTP + L-Glutamate (R00573, EC 6.3.4.2). Catalysed by CTP synthase: XF36_14020.
4. CTP <=> CDP. ATP + CDP <=> ADP + CTP (R00570, EC 2.7.4.6). Catalysed by nucleoside-diphosphate kinase: XF36_17165.

Adenine ribonucleotide degradation, AMP => Urate (module M00958, complete in this genome)
1. AMP => IMP. Reaction R00181. No gene is listed for this step.
2. IMP => Inosine. IMP + H2O <=> Inosine + Orthophosphate (R01126, EC 3.1.3.5). Catalysed by 5'-nucleotidase: XF36_03555; 5'-nucleotidase: XF36_02955.
3. From the substrate of step 1: AMP => Adenosine. AMP + H2O <=> Adenosine + Orthophosphate (R00183, EC 3.1.3.5). Catalysed by 5'-nucleotidase: XF36_03555; 5'-nucleotidase: XF36_02955.
4. Adenosine => Inosine. Adenosine + H2O <=> Inosine + Ammonia (R01560, EC 3.5.4.4). Catalysed by adenosine deaminase: XF36_01775; purine-nucleoside/S-methyl-5'-thioadenosine phosphorylase / adenosine deaminase: XF36_15680.
5. Inosine <=> Hypoxanthine. Inosine + Orthophosphate <=> Hypoxanthine + alpha-D-Ribose 1-phosphate (R01863, EC 2.4.2.1). Catalysed by purine-nucleoside phosphorylase: XF36_01815; purine-nucleoside/S-methyl-5'-thioadenosine phosphorylase / adenosine deaminase: XF36_15680.
6. Hypoxanthine => Xanthine. Hypoxanthine + NAD+ + H2O <=> Xanthine + NADH + H+ (R01768, EC 1.17.1.4). Catalysed by xanthine dehydrogenase YagR molybdenum-binding subunit: XF36_05525; xanthine dehydrogenase YagS FAD-binding subunit: XF36_05520; xanthine dehydrogenase YagT iron-sulfur-binding subunit: XF36_05515.
7. Xanthine => Urate. Xanthine + NAD+ + H2O <=> Urate + NADH + H+ (R02103, EC 1.17.1.4). Catalysed by xanthine dehydrogenase YagR molybdenum-binding subunit: XF36_05525; xanthine dehydrogenase YagS FAD-binding subunit: XF36_05520; xanthine dehydrogenase YagT iron-sulfur-binding subunit: XF36_05515.

Adenine ribonucleotide biosynthesis, IMP => ADP,ATP (module M00049, complete in this genome)
1. IMP => N6-(1,2-Dicarboxyethyl)-AMP. GTP + IMP + L-Aspartate <=> GDP + Orthophosphate + N6-(1,2-Dicarboxyethyl)-AMP (R01135, EC 6.3.4.4). Catalysed by adenylosuccinate synthase: XF36_27045.
2. N6-(1,2-Dicarboxyethyl)-AMP => AMP. N6-(1,2-Dicarboxyethyl)-AMP <=> Fumarate + AMP (R01083, EC 4.3.2.2). Catalysed by adenylosuccinate lyase: XF36_22950.
3. AMP <=> ADP. ATP + AMP <=> 2 ADP (R00127, EC 2.7.4.3). Catalysed by adenylate kinase: XF36_01280.
4. ADP <=> ATP. ATP + NDP <=> ADP + Nucleoside triphosphate (R00331, EC 2.7.4.6). Catalysed by nucleoside-diphosphate kinase: XF36_17165.

Guanine ribonucleotide degradation, GMP => Urate (module M00959, partly present)
1. GMP => Guanosine. GMP + H2O <=> Guanosine + Orthophosphate (R01227, EC 3.1.3.5). Catalysed by 5'-nucleotidase: XF36_03555; 5'-nucleotidase: XF36_02955.
2. Guanosine <=> Guanine. Guanosine + Orthophosphate <=> Guanine + alpha-D-Ribose 1-phosphate (R02147, EC 2.4.2.1). Catalysed by purine-nucleoside phosphorylase: XF36_01815; purine-nucleoside/S-methyl-5'-thioadenosine phosphorylase / adenosine deaminase: XF36_15680.
3. Guanine => Xanthine. Reaction R01676. No gene is listed for this step.
4. Xanthine => Urate. Reaction R02103 (XF36_05525, XF36_05520, XF36_05515), as in step 7 of module M00958.

Further reactions
AMP => Adenine. AMP + H2O <=> Adenine + D-Ribose 5-phosphate (R00182, EC 3.2.2.4). Catalysed by AMP nucleosidase: XF36_14885.
Adenine <=> AMP. AMP + Diphosphate <=> Adenine + 5-Phospho-alpha-D-ribose 1-diphosphate (R00190, EC 2.4.2.7). Catalysed by adenine phosphoribosyltransferase: XF36_11655.
Adenine => Hypoxanthine. Adenine + H2O <=> Hypoxanthine + Ammonia (R01244, EC 3.5.4.2). Catalysed by adenine deaminase: XF36_00120; adenine deaminase: XF36_27120.
Hypoxanthine => IMP. IMP + Diphosphate <=> Hypoxanthine + 5-Phospho-alpha-D-ribose 1-diphosphate (R01132, EC 2.4.2.8). Catalysed by hypoxanthine phosphoribosyltransferase: XF36_26215.
GMP => IMP. IMP + Ammonia + NADP+ <=> GMP + NADPH + H+ (R01134, EC 1.7.1.7). Catalysed by GMP reductase: XF36_20610.
dGTP => Deoxyguanosine. dGTP + H2O <=> Deoxyguanosine + Triphosphate (R01856, EC 3.1.5.1). Catalysed by dGTPase: XF36_16580.
dGMP => Deoxyguanosine. dGMP + H2O <=> Deoxyguanosine + Orthophosphate (R01968, EC 3.1.3.5). Catalysed by 5'-nucleotidase: XF36_03555; 5'-nucleotidase: XF36_02955.
Deoxyguanosine <=> Guanine. Deoxyguanosine + Orthophosphate <=> Guanine + 2-Deoxy-D-ribose 1-phosphate (R01969, EC 2.4.2.1). Catalysed by purine-nucleoside phosphorylase: XF36_01815.
Guanine => GMP. GMP + Diphosphate <=> Guanine + 5-Phospho-alpha-D-ribose 1-diphosphate (R01229, EC 2.4.2.8). Catalysed by hypoxanthine phosphoribosyltransferase: XF36_26215.
dGMP <=> dGDP. ATP + dGMP <=> ADP + dGDP (R02090, EC 2.7.4.8). Catalysed by guanylate kinase: XF36_11340.
Cytosine => Uracil. Cytosine + H2O <=> Uracil + Ammonia (R00974, EC 3.5.4.1). Catalysed by cytosine/creatinine deaminase: XF36_01345.
Uracil => UMP. UMP + Diphosphate <=> Uracil + 5-Phospho-alpha-D-ribose 1-diphosphate (R00966, EC 2.4.2.9). Catalysed by uracil phosphoribosyltransferase: XF36_01795; pyrimidine operon attenuation protein / uracil phosphoribosyltransferase: XF36_11375.
UMP => Uridine. UMP + H2O <=> Uridine + Orthophosphate (R00963, EC 3.1.3.5). Catalysed by 5'-nucleotidase: XF36_03555; 5'-nucleotidase: XF36_02955.
Uridine => UMP. ATP + Uridine <=> ADP + UMP (R00964, EC 2.7.1.48). Catalysed by uridine kinase: XF36_28365.
Uridine => UMP. GTP + Uridine <=> GDP + UMP (R00968, EC 2.7.1.48). Catalysed by uridine kinase: XF36_28365.
Uridine => Uracil. Uridine + H2O <=> Uracil + D-Ribose (R01080, EC 3.2.2.3). Catalysed by inosine/uridine nucleosidase: rihB (XF36_08105).
CMP => Cytidine. CMP + H2O <=> Cytidine + Orthophosphate (R00511, EC 3.1.3.5). Catalysed by 5'-nucleotidase: XF36_03555; 5'-nucleotidase: XF36_02955.
Cytidine => CMP. ATP + Cytidine <=> ADP + CMP (R00513, EC 2.7.1.48). Catalysed by uridine kinase: XF36_28365.
CMP <=> CDP. ATP + CMP <=> ADP + CDP (R00512, EC 2.7.4.25). Catalysed by CMP/dCMP kinase: XF36_13935.
Cytidine => CMP. GTP + Cytidine <=> GDP + CMP (R00517, EC 2.7.1.48). Catalysed by uridine kinase: XF36_28365.
Cytidine => Uridine. Cytidine + H2O <=> Uridine + Ammonia (R01878, EC 3.5.4.5). Catalysed by cytidine deaminase: XF36_01750.
dUMP => dUDP. ATP + dUMP <=> ADP + dUDP (R02098, EC 2.7.4.9). Catalysed by dTMP kinase: XF36_02195.
dUMP => Deoxyuridine. dUMP + H2O <=> Deoxyuridine + Orthophosphate (R02102, EC 3.1.3.5). Catalysed by 5'-nucleotidase: XF36_03555; 5'-nucleotidase: XF36_02955.
dCMP => Deoxycytidine. dCMP + H2O <=> Deoxycytidine + Orthophosphate (R01664, EC 3.1.3.5). Catalysed by 5'-nucleotidase: XF36_03555; 5'-nucleotidase: XF36_02955.
dCMP <=> dCDP. ATP + dCMP <=> ADP + dCDP (R01665, EC 2.7.4.25). Catalysed by CMP/dCMP kinase: XF36_13935.
Deoxycytidine => Deoxyuridine. Deoxycytidine + H2O <=> Deoxyuridine + Ammonia (R02485, EC 3.5.4.5). Catalysed by cytidine deaminase: XF36_01750.
dCTP => dUTP. dCTP + H2O <=> dUTP + Ammonia (R02325, EC 3.5.4.13). Catalysed by dCTP deaminase: XF36_26825.
dTMP => Thymidine. dTMP + H2O <=> Thymidine + Orthophosphate (R01569, EC 3.1.3.5). Catalysed by 5'-nucleotidase: XF36_03555; 5'-nucleotidase: XF36_02955.
Thymidine <=> Thymine. Thymidine + Orthophosphate <=> Thymine + 2-Deoxy-D-ribose 1-phosphate (R01570, EC 2.4.2.4). Catalysed by thymidine phosphorylase: XF36_01755.
dTTP => dTMP. dTTP + H2O <=> dTMP + Diphosphate (R11323, EC 3.6.1.-). Catalysed by nucleoside triphosphate pyrophosphatase: XF36_01895.
Inosine => Hypoxanthine. Inosine + H2O <=> Hypoxanthine + D-Ribose (R01770, EC 3.2.2.2). Catalysed by inosine/uridine nucleosidase: rihB.
Adenosine <=> AMP. ATP + Adenosine <=> ADP + AMP (R00185, EC 2.7.1.20). Catalysed by adenosine kinase: XF36_08850.
Adenosine <=> Adenine. Adenosine + Orthophosphate <=> Adenine + alpha-D-Ribose 1-phosphate (R01561, EC 2.4.2.1). Catalysed by purine-nucleoside phosphorylase: XF36_01815; purine-nucleoside/S-methyl-5'-thioadenosine phosphorylase / adenosine deaminase: XF36_15680.
Xanthine => Xanthosine 5'-phosphate. Xanthosine 5'-phosphate + Diphosphate <=> Xanthine + 5-Phospho-alpha-D-ribose 1-diphosphate (R02142, EC 2.4.2.8). Catalysed by hypoxanthine phosphoribosyltransferase: XF36_26215.
Xanthosine 5'-phosphate => Xanthosine. Xanthosine 5'-phosphate + H2O <=> Xanthosine + Orthophosphate (R02719, EC 3.1.3.5). Catalysed by 5'-nucleotidase: XF36_03555; 5'-nucleotidase: XF36_02955.
Xanthosine <=> Xanthine. Xanthosine + Orthophosphate <=> Xanthine + alpha-D-Ribose 1-phosphate (R02297, EC 2.4.2.1). Catalysed by purine-nucleoside phosphorylase: XF36_01815.
UTP => UMP. UTP + H2O <=> UMP + Diphosphate (R00662, EC 3.6.1.-). Catalysed by nucleoside triphosphate pyrophosphatase: XF36_01895.
CTP => CMP. CTP + H2O <=> CMP + Diphosphate (R00515, EC 3.6.1.-). Catalysed by nucleoside triphosphate pyrophosphatase: XF36_01895.
XTP => Xanthosine 5'-phosphate. XTP + H2O <=> Xanthosine 5'-phosphate + Diphosphate (R02720, EC 3.6.1.66). Catalysed by XTP/dITP diphosphohydrolase: XF36_03605.
dIDP <=> dITP. ATP + dIDP <=> ADP + dITP (R03530, EC 2.7.4.6). Catalysed by nucleoside-diphosphate kinase: XF36_17165.
dITP => 2'-Deoxyinosine 5'-phosphate. dITP + H2O <=> 2'-Deoxyinosine 5'-phosphate + Diphosphate (R03531, EC 3.6.1.66). Catalysed by XTP/dITP diphosphohydrolase: XF36_03605.
2'-Deoxyinosine 5'-phosphate => Deoxyinosine. 2'-Deoxyinosine 5'-phosphate + H2O <=> Deoxyinosine + Orthophosphate (R12958, EC 3.1.3.5). Catalysed by 5'-nucleotidase: XF36_03555; 5'-nucleotidase: XF36_02955.
Deoxyinosine <=> Hypoxanthine. Deoxyinosine + Orthophosphate <=> Hypoxanthine + 2-Deoxy-D-ribose 1-phosphate (R02748, EC 2.4.2.1). Catalysed by purine-nucleoside phosphorylase: XF36_01815.
IDP <=> ITP. ATP + IDP <=> ADP + ITP (R00722, EC 2.7.4.6). Catalysed by nucleoside-diphosphate kinase: XF36_17165.
dAMP <=> dADP. ATP + dAMP <=> ADP + dADP (R01547, EC 2.7.4.3). Catalysed by adenylate kinase: XF36_01280.
dAMP => Deoxyadenosine. dAMP + H2O <=> Deoxyadenosine + Orthophosphate (R02088, EC 3.1.3.5). Catalysed by 5'-nucleotidase: XF36_03555; 5'-nucleotidase: XF36_02955.
Deoxyadenosine => Deoxyinosine. Deoxyadenosine + H2O <=> Deoxyinosine + Ammonia (R02556, EC 3.5.4.4). Catalysed by adenosine deaminase: XF36_01775.
Deoxyadenosine <=> Adenine. Deoxyadenosine + Orthophosphate <=> Adenine + 2-Deoxy-D-ribose 1-phosphate (R02557, EC 2.4.2.1). Catalysed by purine-nucleoside phosphorylase: XF36_01815.

Modules complete in this genome
Adenine ribonucleotide biosynthesis, IMP => ADP,ATP (M00049)
Guanine ribonucleotide biosynthesis, IMP => GDP,GTP (M00050)
Pyrimidine ribonucleotide biosynthesis, UMP => UDP/UTP,CDP/CTP (M00052)
Deoxyribonucleotide biosynthesis, ADP/GDP/CDP/UDP => dATP/dGTP/dCTP/dUTP (M00053)
Pyrimidine deoxyribonucleotide biosynthesis, UDP => dTTP (M00938)
Adenine ribonucleotide degradation, AMP => Urate (M00958)
